L-isoleucine biosynthesis IV in an organism or community that the file does not name
Subsystem of Core_model_1_0_0_alpha (Subasree514/Flux_Simulations), a genome-scale metabolic model of an organism or community that the file does not name. It holds 5 reactions.

1. ACETOOHBUTSYN-RXN:Acetolactate synthase, EC 2.2.1.6
   H+ + Pyruvate + 2-OXOBUTANOATE -> 2-ACETO-2-HYDROXY-BUTYRATE + CARBON-DIOXIDE  (plastid)

2. ACETOOHBUTREDUCTOISOM-RXN:Ketol-acid reductoisomerase, EC 1.1.1.86
   H+ + 2-ACETO-2-HYDROXY-BUTYRATE + NADPH -> NADP + 1-KETO-2-METHYLVALERATE  (plastid)

3. DIHYDROXYMETVALDEHYDRAT-RXN:Dihydroxy-acid dehydratase, EC 4.2.1.9
   1-KETO-2-METHYLVALERATE -> H2O + 2-KETO-3-METHYL-VALERATE  (plastid)

4. BRANCHED-CHAINAMINOTRANSFERILEU-RXN:Branched-chain amino acid aminotransferase, EC 2.6.1.42
   L-Isoleucine + 2-KETOGLUTARATE <-> L-Glutamate + 2-KETO-3-METHYL-VALERATE  (plastid)

5. BRANCHED-CHAINAMINOTRANSFERILEU-RXN:Branched-chain amino acid aminotransferase, EC 2.6.1.42
   2-KETOGLUTARATE + L-Isoleucine <-> L-Glutamate + 2-KETO-3-METHYL-VALERATE  (mitochondrion)